Path2Models BMID000000142054: Streptomycin biosynthesis
Organism: Lactobacillus casei (strain LC2W)
8 reactions and 13 genes.
The model assigns no subsystems; reactions are grouped by the KEGG pathway of their KEGG reaction, so a group may be only a fragment of its pathway. Arrows are two-way because the pipeline did not curate directions.

- H(+) + beta-D-glucose 6-phosphate(2-) + ADP <=> ATP + D-glucopyranose in the intracellular. ATP:D-glucose 6-phosphotransferase (EC 2.7.1.1, 2.7.1.2), encoded by LC2W_1833.
- H2O + 1D-myo-inositol 3-phosphate(2-) <=> myo-inositol + phosphate in the intracellular. 1D-myo-Inositol 3-phosphate phosphohydrolase (EC 3.1.3.25), encoded by LC2W_1484.
- H(+) + NADH(2-) + 2,4,6/3,5-pentahydroxycyclohexanone <=> myo-inositol + NAD(+) in the intracellular. myo-Inositol:NAD+ 2-oxidoreductase (EC 1.1.1.18), encoded by LC2W_0212 or LC2W_0213.
- H(+) + dTDP-4-dehydro-6-deoxy-L-mannose(2-) + NADPH <=> NADP(+) + dTDP-6-deoxy-beta-L-mannose in the intracellular. dTDP-6-deoxy-L-talose:NADP+ 4-oxidoreductase (EC 1.1.1.133, 1.1.1.134), encoded by LC2W_2130 or LC2W_2176.
- dTDP-4-dehydro-6-deoxy-L-mannose(2-) <=> dTDP-4-dehydro-6-deoxy-alpha-D-glucose in the intracellular. dTDP-4-dehydro-6-deoxy-D-glucose 3,5-epimerase (EC 5.1.3.13), encoded by LC2W_2132 or LC2W_2178.
- H2O + dTDP-4-dehydro-6-deoxy-alpha-D-glucose <=> dTDP-alpha-D-glucose in the intracellular. dTDPglucose 4,6-hydro-lyase (EC 4.2.1.46), encoded by LC2W_2131 or LC2W_2177.
- H(+) + diphosphate(3-) + dTDP-alpha-D-glucose <=> H(+) + dTTP(3-) + alpha-D-glucose 1-phosphate(2-) in the intracellular. dTTP:alpha-D-glucose-1-phosphate thymidylyltransferase (EC 2.7.7.24, 2.7.7.33), encoded by LC2W_2133 or LC2W_2179.
- beta-D-glucose 6-phosphate(2-) <=> alpha-D-glucose 1-phosphate(2-) in the intracellular. alpha-D-Glucose 1-phosphate 1,6-phosphomutase (EC 5.4.2.2, 5.4.2.5), encoded by LC2W_1049.

Genes: LC2W_1833, LC2W_1484, LC2W_2130, LC2W_2176, LC2W_2132, LC2W_2178, LC2W_2131, LC2W_2177, LC2W_2133, LC2W_2179, LC2W_1049, LC2W_0212, LC2W_0213